A KEGG organism pathway
Organism: Streptococcus thermophilus ASCC 1275 (Prokaryotes > Bacteria > Bacilli > Streptococcus)
Derived from the reference map by orthology, which does not show that the pathway is active here.
Only part of this genome's gene assignments is listed here. (part 2 of 4)

Reaction sequence 17
3) (R)-4'-Phosphopantothenoyl-L-cysteine <=> Pantetheine 4'-phosphate. (R)-4'-Phosphopantothenoyl-L-cysteine <=> Pantetheine 4'-phosphate + CO2 (R03269, EC 4.1.1.36). Catalysed by phosphopantothenoylcysteine decarboxylase: T303_05150.
4) Pantetheine 4'-phosphate <=> Dephospho-CoA. ATP + Pantetheine 4'-phosphate <=> Diphosphate + Dephospho-CoA (R03035, EC 2.7.7.3). Catalysed by pantetheine-phosphate adenylyltransferase: T303_09075.
5) Dephospho-CoA <=> CoA. ATP + Dephospho-CoA <=> ADP + CoA (R00130, EC 2.7.1.24). Catalysed by dephospho-CoA kinase: T303_04275.

Reaction sequence 18
1) D-Galactose <=> alpha-D-Galactose (R10619, EC 5.1.3.3). Catalysed by aldose 1-epimerase: T303_07875.
2) alpha-D-Galactose <=> alpha-D-Galactose 1-phosphate. ATP + alpha-D-Galactose <=> ADP + alpha-D-Galactose 1-phosphate (R01092, EC 2.7.1.6). Catalysed by galactokinase: T303_07890.
3) alpha-D-Galactose 1-phosphate + UDP-glucose <=> UDP-alpha-D-galactose + D-Glucose 1-phosphate. UDP-glucose + alpha-D-Galactose 1-phosphate <=> D-Glucose 1-phosphate + UDP-alpha-D-galactose (R00955, EC 2.7.7.12). Catalysed by UDPglucose--hexose-1-phosphate uridylyltransferase: T303_07885.
4) UDP-alpha-D-galactose <=> UDP-glucose. UDP-glucose <=> UDP-alpha-D-galactose (R00291, EC 5.1.3.2). Catalysed by UDP-glucose 4-epimerase: T303_07880.

Reaction sequence 19
1) 3-Methyl-2-oxobutanoic acid + Acetyl-CoA <=> alpha-Isopropylmalate. alpha-Isopropylmalate + CoA <=> Acetyl-CoA + 3-Methyl-2-oxobutanoic acid + H2O (R01213, EC 2.3.3.13). Catalysed by 2-isopropylmalate synthase: T303_06880.
2) alpha-Isopropylmalate => (2R,3S)-3-Isopropylmalate. alpha-Isopropylmalate <=> 2-Isopropylmaleate + H2O (R03968, EC 4.2.1.33). Catalysed by 3-isopropylmalate/(R)-2-methylmalate dehydratase large subunit: T303_06865; 3-isopropylmalate/(R)-2-methylmalate dehydratase small subunit: T303_06860. Then: (2R,3S)-3-Isopropylmalate <=> 2-Isopropylmaleate + H2O (R04001, EC 4.2.1.33). Catalysed by 3-isopropylmalate/(R)-2-methylmalate dehydratase large subunit: T303_06865; 3-isopropylmalate/(R)-2-methylmalate dehydratase small subunit: T303_06860.
3) (2R,3S)-3-Isopropylmalate <=> 4-Methyl-2-oxopentanoate. (2R,3S)-3-Isopropylmalate + NAD+ <=> (2S)-2-Isopropyl-3-oxosuccinate + NADH + H+ (R04426, EC 1.1.1.85). Catalysed by 3-isopropylmalate dehydrogenase: T303_06875. Then: 4-Methyl-2-oxopentanoate + CO2 <=> (2S)-2-Isopropyl-3-oxosuccinate (R01652). Non-enzymatic.

Reaction sequence 20 (genes listed for only part of it)
1) Acetyl-CoA <=> Malonyl-CoA. ATP + Acetyl-CoA + HCO3- <=> ADP + Orthophosphate + Malonyl-CoA (R00742, EC 6.4.1.2). Catalysed by acetyl-CoA carboxylase, biotin carboxylase subunit: T303_03115; acetyl-CoA carboxylase carboxyl transferase subunit alpha: T303_03125; acetyl-CoA carboxylase carboxyl transferase subunit beta: T303_03120; acetyl-CoA carboxylase biotin carboxyl carrier protein: T303_03105.
2) Malonyl-CoA <=> Malonyl-[acyl-carrier protein]. Malonyl-CoA + Acyl-carrier protein <=> CoA + Malonyl-[acyl-carrier protein] (R01626, EC 2.3.1.39). Catalysed by [acyl-carrier-protein] S-malonyltransferase: T303_03090.
3) From the substrate of step 1: Acetyl-CoA <=> Acetyl-[acyl-carrier protein]. Reaction R01624.
4) Acetyl-[acyl-carrier protein] + Malonyl-[acyl-carrier protein] <=> Acetoacetyl-[acp]. Reaction R04355 (T303_03100), as in step 1 of reaction sequence 1.
  Alternative to steps 3-4: Acetyl-CoA + Malonyl-[acyl-carrier protein] <=> Acetoacetyl-[acp]. Acetyl-CoA + Malonyl-[acyl-carrier protein] <=> Acetoacetyl-[acp] + CoA + CO2 (R10707, EC 2.3.1.180). Catalysed by 3-oxoacyl-[acyl-carrier-protein] synthase III: T303_03075.

Reaction sequence 21
1) D-Glucose 1-phosphate <=> dTDP-glucose. dTTP + D-Glucose 1-phosphate <=> Diphosphate + dTDP-glucose (R02328, EC 2.7.7.24). Catalysed by glucose-1-phosphate thymidylyltransferase: T303_07165.
2) dTDP-glucose <=> dTDP-4-oxo-6-deoxy-D-glucose. dTDP-glucose <=> dTDP-4-oxo-6-deoxy-D-glucose + H2O (R06513, EC 4.2.1.46). Catalysed by dTDP-glucose 4,6-dehydratase: T303_07155.
3) dTDP-4-oxo-6-deoxy-D-glucose <=> dTDP-4-dehydro-beta-L-rhamnose (R06514, EC 5.1.3.13). Catalysed by dTDP-4-dehydrorhamnose 3,5-epimerase: T303_04205.
4) dTDP-4-dehydro-beta-L-rhamnose <=> dTDP-L-rhamnose. dTDP-L-rhamnose + NADP+ <=> dTDP-4-dehydro-beta-L-rhamnose + NADPH + H+ (R02777, EC 1.1.1.133). Catalysed by dTDP-4-dehydrorhamnose reductase: T303_08250.

Reaction sequence 22
1) 3-Phospho-D-glycerate <=> 3-Phosphonooxypyruvate. 3-Phospho-D-glycerate + NAD+ <=> 3-Phosphonooxypyruvate + NADH + H+ (R01513, EC 1.1.1.95). Catalysed by D-3-phosphoglycerate dehydrogenase / 2-oxoglutarate reductase: T303_08465.
2) 3-Phosphonooxypyruvate <=> O-Phospho-L-serine. O-Phospho-L-serine + 2-Oxoglutarate <=> 3-Phosphonooxypyruvate + L-Glutamate (R04173, EC 2.6.1.52). Catalysed by phosphoserine aminotransferase: T303_08475.
3) O-Phospho-L-serine <=> L-Serine. O-Phospho-L-serine + H2O <=> L-Serine + Orthophosphate (R00582, EC 3.1.3.3). Catalysed by phosphoserine phosphatase: T303_08420.

Reaction sequence 23
1) Dimethylallyl diphosphate + Isopentenyl diphosphate <=> Geranyl diphosphate. Dimethylallyl diphosphate + Isopentenyl diphosphate <=> Diphosphate + Geranyl diphosphate (R01658, EC 2.5.1.1). Catalysed by geranylgeranyl diphosphate synthase, type II: T303_06935.
2) Geranyl diphosphate + Isopentenyl diphosphate <=> trans,trans-Farnesyl diphosphate. Geranyl diphosphate + Isopentenyl diphosphate <=> Diphosphate + trans,trans-Farnesyl diphosphate (R02003, EC 2.5.1.10). Catalysed by geranylgeranyl diphosphate synthase, type II: T303_06935.
3) trans,trans-Farnesyl diphosphate + Isopentenyl diphosphate <=> Geranylgeranyl diphosphate. trans,trans-Farnesyl diphosphate + Isopentenyl diphosphate <=> Diphosphate + Geranylgeranyl diphosphate (R02061, EC 2.5.1.29). Catalysed by geranylgeranyl diphosphate synthase, type II: T303_06935.

Reaction sequence 24
1) L-Glutamate <=> L-Glutamyl 5-phosphate. ATP + L-Glutamate <=> ADP + L-Glutamyl 5-phosphate (R00239, EC 2.7.2.11). Catalysed by glutamate 5-kinase: T303_09385.
2) L-Glutamyl 5-phosphate <=> L-Glutamate 5-semialdehyde. L-Glutamate 5-semialdehyde + Orthophosphate + NADP+ <=> L-Glutamyl 5-phosphate + NADPH + H+ (R03313, EC 1.2.1.41). Catalysed by glutamate-5-semialdehyde dehydrogenase: proA (T303_09380).
3) L-Glutamate 5-semialdehyde <=> (S)-1-Pyrroline-5-carboxylate. L-Glutamate 5-semialdehyde <=> (S)-1-Pyrroline-5-carboxylate + H2O (R03314). Non-enzymatic.
4) (S)-1-Pyrroline-5-carboxylate <=> L-Proline. L-Proline + NADP+ <=> (S)-1-Pyrroline-5-carboxylate + NADPH + H+ (R01251, EC 1.5.1.2). Catalysed by pyrroline-5-carboxylate reductase: T303_00195.

Reaction sequence 25
1) alpha-D-Glucose <=> alpha-D-Glucose 6-phosphate. Reaction R01786 (T303_04850), as in step 1 of reaction sequence 4.
2) alpha-D-Glucose 6-phosphate <=> D-Glucose 1-phosphate. D-Glucose 1-phosphate <=> alpha-D-Glucose 6-phosphate (R00959, EC 5.4.2.2). Catalysed by phosphoglucomutase: T303_05140.
3) D-Glucose 1-phosphate <=> UDP-glucose. UTP + D-Glucose 1-phosphate <=> Diphosphate + UDP-glucose (R00289, EC 2.7.7.9). Catalysed by UTP--glucose-1-phosphate uridylyltransferase: T303_00105.

Reaction sequence 26
1) Carbamoyl phosphate + L-Ornithine <=> L-Citrulline. Carbamoyl phosphate + L-Ornithine <=> Orthophosphate + L-Citrulline (R01398, EC 2.1.3.3). Catalysed by ornithine carbamoyltransferase: T303_04170.
2) L-Citrulline + L-Aspartate <=> N-(L-Arginino)succinate. ATP + L-Citrulline + L-Aspartate <=> AMP + Diphosphate + N-(L-Arginino)succinate (R01954, EC 6.3.4.5). Catalysed by argininosuccinate synthase: T303_00025.
3) N-(L-Arginino)succinate <=> L-Arginine + Fumarate. N-(L-Arginino)succinate <=> Fumarate + L-Arginine (R01086, EC 4.3.2.1). Catalysed by argininosuccinate lyase: T303_00020.

Reaction sequence 27
1) L-Serine <=> O-Acetyl-L-serine. L-Serine + Acetyl-CoA <=> O-Acetyl-L-serine + CoA (R00586, EC 2.3.1.30). Catalysed by serine O-acetyltransferase: T303_01665.
2) O-Acetyl-L-serine + Hydrogen sulfide <=> L-Cysteine. O-Acetyl-L-serine + Hydrogen sulfide <=> L-Cysteine + Acetate (R00897, EC 2.5.1.47). Catalysed by cysteine synthase: T303_02960.

Reaction sequence 28
1) Acetyl-CoA <=> Acetyl phosphate. Acetyl-CoA + Orthophosphate <=> CoA + Acetyl phosphate (R00230, EC 2.3.1.8). Catalysed by phosphate acetyltransferase: eutD (T303_08140).
2) Acetyl phosphate <=> Acetate. ATP + Acetate <=> ADP + Acetyl phosphate (R00315, EC 2.7.2.1). Catalysed by acetate kinase: T303_00220.

Reaction sequence 29 (genes listed for only part of it)
1) GTP <=> Formamidopyrimidine nucleoside triphosphate. Reaction R00428 (T303_08540), as in step 1 of reaction sequence 7.
2) Formamidopyrimidine nucleoside triphosphate <=> 2,5-Diaminopyrimidine nucleoside triphosphate. Reaction R05046 (T303_08540), as in step 2 of reaction sequence 7.
3) 2,5-Diaminopyrimidine nucleoside triphosphate <=> 2,5-Diamino-6-(5'-triphosphoryl-3',4'-trihydroxy-2'-oxopentyl)-amino-4-oxopyrimidine. Reaction R05048 (T303_08540), as in step 3 of reaction sequence 7.
4) 2,5-Diamino-6-(5'-triphosphoryl-3',4'-trihydroxy-2'-oxopentyl)-amino-4-oxopyrimidine <=> 7,8-Dihydroneopterin 3'-triphosphate. Reaction R04639 (T303_08540), as in step 4 of reaction sequence 7.
5) 7,8-Dihydroneopterin 3'-triphosphate <=> Dihydroneopterin phosphate. Reaction R04638.
6) Dihydroneopterin phosphate <=> 7,8-Dihydroneopterin. Reaction R04621.
7) 7,8-Dihydroneopterin <=> 6-(Hydroxymethyl)-7,8-dihydropterin. 7,8-Dihydroneopterin <=> Glycolaldehyde + 6-(Hydroxymethyl)-7,8-dihydropterin (R03504, EC 4.1.2.25). Catalysed by 7,8-dihydroneopterin aldolase/epimerase/oxygenase: T303_08525.
8) 6-(Hydroxymethyl)-7,8-dihydropterin <=> 6-Hydroxymethyl-7,8-dihydropterin diphosphate. ATP + 6-(Hydroxymethyl)-7,8-dihydropterin <=> AMP + 6-Hydroxymethyl-7,8-dihydropterin diphosphate (R03503, EC 2.7.6.3). Catalysed by 2-amino-4-hydroxy-6-hydroxymethyldihydropteridine diphosphokinase: T303_08520.
9) From the product of step 7: 6-(Hydroxymethyl)-7,8-dihydropterin <=> Dihydropteroate. 6-(Hydroxymethyl)-7,8-dihydropterin + 4-Aminobenzoate <=> Dihydropteroate + H2O (R03066, EC 2.5.1.15). Catalysed by dihydropteroate synthase: T303_08535.
10) From the product of step 8: 6-Hydroxymethyl-7,8-dihydropterin diphosphate <=> Dihydropteroate. 6-Hydroxymethyl-7,8-dihydropterin diphosphate + 4-Aminobenzoate <=> Diphosphate + Dihydropteroate (R03067, EC 2.5.1.15). Catalysed by dihydropteroate synthase: T303_08535.
11) Dihydropteroate <=> Dihydrofolate. ATP + Dihydropteroate + L-Glutamate <=> ADP + Orthophosphate + Dihydrofolate (R02237, EC 6.3.2.12, 6.3.2.17). Catalysed by dihydrofolate synthase / folylpolyglutamate synthase: T303_03170.
12) Dihydrofolate <=> Tetrahydrofolate. Tetrahydrofolate + NAD+ <=> Dihydrofolate + NADH + H+ (R00936, EC 1.5.1.3). Catalysed by dihydrofolate reductase: T303_04050. Alternatively: Tetrahydrofolate + NADP+ <=> Dihydrofolate + NADPH + H+ (R00939, EC 1.5.1.3). Catalysed by dihydrofolate reductase: T303_04050.

Reaction sequence 30 (genes listed for only part of it)
1) 5-Phospho-alpha-D-ribose 1-diphosphate + L-Glutamine <=> 5-Phosphoribosylamine. 5-Phosphoribosylamine + Diphosphate + L-Glutamate <=> L-Glutamine + 5-Phospho-alpha-D-ribose 1-diphosphate + H2O (R01072, EC 2.4.2.14). Catalysed by amidophosphoribosyltransferase: T303_01340.
2) 5-Phosphoribosylamine <=> 5'-Phosphoribosylglycinamide. ATP + 5-Phosphoribosylamine + Glycine <=> ADP + Orthophosphate + 5'-Phosphoribosylglycinamide (R04144, EC 6.3.4.13). Catalysed by phosphoribosylamine---glycine ligase: T303_01380.
3) 5'-Phosphoribosylglycinamide <=> 5'-Phosphoribosyl-N-formylglycinamide. 10-Formyltetrahydrofolate + 5'-Phosphoribosylglycinamide <=> Tetrahydrofolate + 5'-Phosphoribosyl-N-formylglycinamide (R04325, EC 2.1.2.2). Catalysed by phosphoribosylglycinamide formyltransferase 1: T303_01350.
4) 5'-Phosphoribosyl-N-formylglycinamide <=> 2-(Formamido)-N1-(5'-phosphoribosyl)acetamidine. ATP + 5'-Phosphoribosyl-N-formylglycinamide + L-Glutamine + H2O <=> ADP + Orthophosphate + 2-(Formamido)-N1-(5'-phosphoribosyl)acetamidine + L-Glutamate (R04463, EC 6.3.5.3). Catalysed by phosphoribosylformylglycinamidine synthase: T303_01335.
5) 2-(Formamido)-N1-(5'-phosphoribosyl)acetamidine <=> Aminoimidazole ribotide. ATP + 2-(Formamido)-N1-(5'-phosphoribosyl)acetamidine <=> ADP + Orthophosphate + Aminoimidazole ribotide (R04208, EC 6.3.3.1). Catalysed by phosphoribosylformylglycinamidine cyclo-ligase: T303_01345.
6) Aminoimidazole ribotide <=> 5-Carboxyamino-1-(5-phospho-D-ribosyl)imidazole. ATP + Aminoimidazole ribotide + HCO3- <=> ADP + Orthophosphate + 5-Carboxyamino-1-(5-phospho-D-ribosyl)imidazole (R07404, EC 6.3.4.18). Catalysed by 5-(carboxyamino)imidazole ribonucleotide synthase: T303_01390.
7) 5-Carboxyamino-1-(5-phospho-D-ribosyl)imidazole <=> 1-(5-Phospho-D-ribosyl)-5-amino-4-imidazolecarboxylate. Reaction R07405.
8) 1-(5-Phospho-D-ribosyl)-5-amino-4-imidazolecarboxylate <=> 1-(5'-Phosphoribosyl)-5-amino-4-(N-succinocarboxamide)-imidazole. ATP + 1-(5-Phospho-D-ribosyl)-5-amino-4-imidazolecarboxylate + L-Aspartate <=> ADP + Orthophosphate + 1-(5'-Phosphoribosyl)-5-amino-4-(N-succinocarboxamide)-imidazole (R04591, EC 6.3.2.6). Catalysed by phosphoribosylaminoimidazole-succinocarboxamide synthase: T303_01330.
9) 1-(5'-Phosphoribosyl)-5-amino-4-(N-succinocarboxamide)-imidazole <=> 1-(5'-Phosphoribosyl)-5-amino-4-imidazolecarboxamide. 1-(5'-Phosphoribosyl)-5-amino-4-(N-succinocarboxamide)-imidazole <=> Fumarate + 1-(5'-Phosphoribosyl)-5-amino-4-imidazolecarboxamide (R04559, EC 4.3.2.2). Catalysed by adenylosuccinate lyase: T303_01405.
10) 1-(5'-Phosphoribosyl)-5-amino-4-imidazolecarboxamide <=> 1-(5'-Phosphoribosyl)-5-formamido-4-imidazolecarboxamide. 10-Formyltetrahydrofolate + 1-(5'-Phosphoribosyl)-5-amino-4-imidazolecarboxamide <=> Tetrahydrofolate + 1-(5'-Phosphoribosyl)-5-formamido-4-imidazolecarboxamide (R04560, EC 2.1.2.3). Catalysed by phosphoribosylaminoimidazolecarboxamide formyltransferase / IMP cyclohydrolase: purH (T303_01355).
11) 1-(5'-Phosphoribosyl)-5-formamido-4-imidazolecarboxamide <=> IMP. IMP + H2O <=> 1-(5'-Phosphoribosyl)-5-formamido-4-imidazolecarboxamide (R01127, EC 3.5.4.10). Catalysed by phosphoribosylaminoimidazolecarboxamide formyltransferase / IMP cyclohydrolase: purH.

Reaction sequence 31 (genes listed for only part of it)
1) CO2 + D-Ribulose 1,5-bisphosphate <=> 3-Phospho-D-glycerate. Reaction R00024.
2) 3-Phospho-D-glycerate <=> 3-Phospho-D-glyceroyl phosphate. Reaction R01512 (T303_09735), as in step 7 of reaction sequence 4.
3) 3-Phospho-D-glyceroyl phosphate <=> D-Glyceraldehyde 3-phosphate. Reaction R01061 (T303_09765), as in step 6 of reaction sequence 4.
4) D-Glyceraldehyde 3-phosphate <=> Glycerone phosphate. Reaction R01015 (T303_03545), as in step 5 of reaction sequence 4.
5) D-Glyceraldehyde 3-phosphate + Glycerone phosphate <=> D-Fructose 1,6-bisphosphate. Reaction R01068 (T303_00465), as in step 4 of reaction sequence 4.
6) D-Fructose 1,6-bisphosphate <=> D-Fructose 6-phosphate. Reaction R00762.
7) D-Fructose 6-phosphate + D-Glyceraldehyde 3-phosphate <=> D-Erythrose 4-phosphate + D-Xylulose 5-phosphate (R01067, EC 2.2.1.1). Catalysed by transketolase: T303_02705.
8) D-Erythrose 4-phosphate + Glycerone phosphate <=> Sedoheptulose 1,7-bisphosphate. Sedoheptulose 1,7-bisphosphate <=> Glycerone phosphate + D-Erythrose 4-phosphate (R01829, EC 4.1.2.13). Catalysed by fructose-bisphosphate aldolase, class II: T303_00465.
9) From the product of step 7: D-Erythrose 4-phosphate + D-Fructose 6-phosphate <=> Sedoheptulose 7-phosphate + D-Glyceraldehyde 3-phosphate. Reaction R08575.
10) From the product of step 8: Sedoheptulose 1,7-bisphosphate <=> Sedoheptulose 7-phosphate. Reaction R01845.
11) Sedoheptulose 7-phosphate + D-Glyceraldehyde 3-phosphate <=> D-Ribose 5-phosphate + D-Xylulose 5-phosphate (R01641, EC 2.2.1.1). Catalysed by transketolase: T303_02705.
12) D-Ribose 5-phosphate <=> D-Ribulose 5-phosphate (R01056, EC 5.3.1.6). Catalysed by ribose 5-phosphate isomerase A: T303_06460.
13) From the product of step 11: D-Xylulose 5-phosphate <=> D-Ribulose 5-phosphate. D-Ribulose 5-phosphate <=> D-Xylulose 5-phosphate (R01529, EC 5.1.3.1). Catalysed by ribulose-phosphate 3-epimerase: T303_09805.
14) D-Ribulose 5-phosphate <=> D-Ribulose 1,5-bisphosphate. Reaction R01523.

Reaction sequence 32 (genes listed for only part of it)
1) L-Aspartate <=> 4-Phospho-L-aspartate. Reaction R00480 (T303_03055), as in step 1 of reaction sequence 5.
2) 4-Phospho-L-aspartate <=> L-Aspartate 4-semialdehyde. Reaction R02291 (T303_07430), as in step 2 of reaction sequence 5.
3) L-Aspartate 4-semialdehyde <=> (2S,4S)-4-Hydroxy-2,3,4,5-tetrahydrodipicolinate. L-Aspartate 4-semialdehyde + Pyruvate <=> (2S,4S)-4-Hydroxy-2,3,4,5-tetrahydrodipicolinate + H2O (R10147, EC 4.3.3.7). Catalysed by 4-hydroxy-tetrahydrodipicolinate synthase: T303_07425.
4) (2S,4S)-4-Hydroxy-2,3,4,5-tetrahydrodipicolinate <=> 2,3,4,5-Tetrahydrodipicolinate. 2,3,4,5-Tetrahydrodipicolinate + NAD+ + H2O <=> (2S,4S)-4-Hydroxy-2,3,4,5-tetrahydrodipicolinate + NADH + H+ (R04198, EC 1.17.1.8). Catalysed by 4-hydroxy-tetrahydrodipicolinate reductase: T303_03230. Alternatively: 2,3,4,5-Tetrahydrodipicolinate + NADP+ + H2O <=> (2S,4S)-4-Hydroxy-2,3,4,5-tetrahydrodipicolinate + NADPH + H+ (R04199, EC 1.17.1.8). Catalysed by 4-hydroxy-tetrahydrodipicolinate reductase: T303_03230.
5) 2,3,4,5-Tetrahydrodipicolinate <=> N-Acetyl-L-2-amino-6-oxopimelate. Reaction R04364.
6) N-Acetyl-L-2-amino-6-oxopimelate <=> N6-Acetyl-LL-2,6-diaminoheptanedioate. N6-Acetyl-LL-2,6-diaminoheptanedioate + 2-Oxoglutarate <=> N-Acetyl-L-2-amino-6-oxopimelate + L-Glutamate (R04467, EC 2.6.1.-). Catalysed by aminotransferase: T303_01310.
7) N6-Acetyl-LL-2,6-diaminoheptanedioate <=> LL-2,6-Diaminoheptanedioate. N6-Acetyl-LL-2,6-diaminoheptanedioate + H2O <=> Acetate + LL-2,6-Diaminoheptanedioate (R02733, EC 3.5.1.47). Catalysed by N-acetyldiaminopimelate deacetylase: T303_00120.
8) LL-2,6-Diaminoheptanedioate <=> meso-2,6-Diaminoheptanedioate. Reaction R02735.
9) meso-2,6-Diaminoheptanedioate <=> L-Lysine. meso-2,6-Diaminoheptanedioate <=> L-Lysine + CO2 (R00451, EC 4.1.1.20). Catalysed by diaminopimelate decarboxylase: T303_02465.

Reaction sequence 33 (genes listed for only part of it)
1) L-Aspartate <=> 4-Phospho-L-aspartate. Reaction R00480 (T303_03055), as in step 1 of reaction sequence 5.
2) 4-Phospho-L-aspartate <=> L-Aspartate 4-semialdehyde. Reaction R02291 (T303_07430), as in step 2 of reaction sequence 5.
3) L-Aspartate 4-semialdehyde <=> (2S,4S)-4-Hydroxy-2,3,4,5-tetrahydrodipicolinate. Reaction R10147 (T303_07425), as in step 3 of reaction sequence 32.
4) (2S,4S)-4-Hydroxy-2,3,4,5-tetrahydrodipicolinate <=> 2,3,4,5-Tetrahydrodipicolinate. Reaction R04198 (T303_03230), as in step 4 of reaction sequence 32. Alternatively: Reaction R04199 (T303_03230), as in step 4 of reaction sequence 32.
5) 2,3,4,5-Tetrahydrodipicolinate <=> N-Succinyl-2-L-amino-6-oxoheptanedioate. Succinyl-CoA + 2,3,4,5-Tetrahydrodipicolinate + H2O <=> CoA + N-Succinyl-2-L-amino-6-oxoheptanedioate (R04365, EC 2.3.1.117). Catalysed by 2,3,4,5-tetrahydropyridine-2,6-dicarboxylate N-succinyltransferase: T303_00125.
6) N-Succinyl-2-L-amino-6-oxoheptanedioate <=> N-Succinyl-LL-2,6-diaminoheptanedioate. N-Succinyl-LL-2,6-diaminoheptanedioate + 2-Oxoglutarate <=> N-Succinyl-2-L-amino-6-oxoheptanedioate + L-Glutamate (R04475, EC 2.6.1.17). Catalysed by acetylornithine/N-succinyldiaminopimelate aminotransferase: argD.
7) N-Succinyl-LL-2,6-diaminoheptanedioate <=> LL-2,6-Diaminoheptanedioate. Reaction R02734.
8) LL-2,6-Diaminoheptanedioate <=> meso-2,6-Diaminoheptanedioate. Reaction R02735.
9) meso-2,6-Diaminoheptanedioate <=> L-Lysine. Reaction R00451 (T303_02465), as in step 9 of reaction sequence 32.

Reaction sequence 34
1) L-Glutamine <=> Carbamoyl phosphate. 2 ATP + L-Glutamine + HCO3- + H2O <=> 2 ADP + Orthophosphate + L-Glutamate + Carbamoyl phosphate (R00575, EC 6.3.5.5). Catalysed by carbamoyl-phosphate synthase large subunit: T303_03730; carbamoyl-phosphate synthase small subunit: T303_03725.
2) Carbamoyl phosphate <=> N-Carbamoyl-L-aspartate. Carbamoyl phosphate + L-Aspartate <=> Orthophosphate + N-Carbamoyl-L-aspartate (R01397, EC 2.1.3.2). Catalysed by aspartate carbamoyltransferase catalytic subunit: T303_03720.
3) N-Carbamoyl-L-aspartate <=> (S)-Dihydroorotate. (S)-Dihydroorotate + H2O <=> N-Carbamoyl-L-aspartate (R01993, EC 3.5.2.3). Catalysed by dihydroorotase: T303_06265.
4) (S)-Dihydroorotate <=> Orotate. (S)-Dihydroorotate + Fumarate <=> Orotate + Succinate (R01867, EC 1.3.98.1). Catalysed by dihydroorotate dehydrogenase (fumarate): T303_06890. Alternatively: (S)-Dihydroorotate + NAD+ <=> Orotate + H+ + NADH (R01869, EC 1.3.1.14). Catalysed by dihydroorotate dehydrogenase electron transfer subunit: T303_05840; dihydroorotate dehydrogenase (NAD+) catalytic subunit: T303_05845.
5) Orotate + 5-Phospho-alpha-D-ribose 1-diphosphate <=> Orotidine 5'-phosphate. Orotidine 5'-phosphate + Diphosphate <=> Orotate + 5-Phospho-alpha-D-ribose 1-diphosphate (R01870, EC 2.4.2.10). Catalysed by orotate phosphoribosyltransferase: T303_05900.
6) Orotidine 5'-phosphate <=> UMP. Orotidine 5'-phosphate <=> UMP + CO2 (R00965, EC 4.1.1.23). Catalysed by orotidine-5'-phosphate decarboxylase: T303_05895.

Reaction sequence 35 (genes listed for only part of it)
1) Phosphoenolpyruvate + D-Erythrose 4-phosphate <=> 2-Dehydro-3-deoxy-D-arabino-heptonate 7-phosphate. Phosphoenolpyruvate + D-Erythrose 4-phosphate + H2O <=> 2-Dehydro-3-deoxy-D-arabino-heptonate 7-phosphate + Orthophosphate (R01826, EC 2.5.1.54). Catalysed by 3-deoxy-7-phosphoheptulonate synthase: T303_09475.
2) 2-Dehydro-3-deoxy-D-arabino-heptonate 7-phosphate <=> 3-Dehydroquinate. 2-Dehydro-3-deoxy-D-arabino-heptonate 7-phosphate <=> 3-Dehydroquinate + Orthophosphate (R03083, EC 4.2.3.4). Catalysed by 3-dehydroquinate synthase: T303_04375.
3) 3-Dehydroquinate <=> 3-Dehydroshikimate. 3-Dehydroquinate <=> 3-Dehydroshikimate + H2O (R03084, EC 4.2.1.10). Catalysed by 3-dehydroquinate dehydratase I: aroD (T303_04365).
4) 3-Dehydroshikimate <=> Shikimate. Reaction R02413.
5) Shikimate <=> Shikimate 3-phosphate. ATP + Shikimate <=> ADP + Shikimate 3-phosphate (R02412, EC 2.7.1.71). Catalysed by shikimate kinase: T303_04405.
6) Shikimate 3-phosphate <=> 5-O-(1-Carboxyvinyl)-3-phosphoshikimate. Phosphoenolpyruvate + Shikimate 3-phosphate <=> Orthophosphate + 5-O-(1-Carboxyvinyl)-3-phosphoshikimate (R03460, EC 2.5.1.19). Catalysed by 3-phosphoshikimate 1-carboxyvinyltransferase: T303_04400.
7) 5-O-(1-Carboxyvinyl)-3-phosphoshikimate <=> Chorismate. 5-O-(1-Carboxyvinyl)-3-phosphoshikimate <=> Chorismate + Orthophosphate (R01714, EC 4.2.3.5). Catalysed by chorismate synthase: T303_04380.

Reaction sequence 36 (genes listed for only part of it)
1) Malonyl-[acyl-carrier protein] <=> Malonyl-[acp] methyl ester. Reaction R09543.
2) Malonyl-[acp] methyl ester <=> 3-Ketoglutaryl-[acp] methyl ester. Malonyl-[acp] methyl ester + Malonyl-[acyl-carrier protein] <=> 3-Ketoglutaryl-[acp] methyl ester + CO2 + Acyl-carrier protein (R10115, EC 2.3.1.179). Catalysed by 3-oxoacyl-[acyl-carrier-protein] synthase II: T303_03100.
3) 3-Ketoglutaryl-[acp] methyl ester <=> 3-Hydroxyglutaryl-[acp] methyl ester. 3-Ketoglutaryl-[acp] methyl ester + NADPH + H+ <=> 3-Hydroxyglutaryl-[acp] methyl ester + NADP+ (R10116, EC 1.1.1.100). Catalysed by 3-oxoacyl-[acyl-carrier protein] reductase: T303_03095.
4) 3-Hydroxyglutaryl-[acp] methyl ester <=> Enoylglutaryl-[acp] methyl ester. 3-Hydroxyglutaryl-[acp] methyl ester <=> Enoylglutaryl-[acp] methyl ester + H2O (R10117, EC 4.2.1.59). Catalysed by 3-hydroxyacyl-[acyl-carrier-protein] dehydratase: T303_03110.
5) Enoylglutaryl-[acp] methyl ester <=> Glutaryl-[acp] methyl ester. Reaction R10118.
6) Glutaryl-[acp] methyl ester <=> 3-Ketopimeloyl-[acp] methyl ester. Glutaryl-[acp] methyl ester + Malonyl-[acyl-carrier protein] <=> 3-Ketopimeloyl-[acp] methyl ester + CO2 + Acyl-carrier protein (R10119, EC 2.3.1.179). Catalysed by 3-oxoacyl-[acyl-carrier-protein] synthase II: T303_03100.
7) 3-Ketopimeloyl-[acp] methyl ester <=> 3-Hydroxypimeloyl-[acp] methyl ester. 3-Ketopimeloyl-[acp] methyl ester + NADPH + H+ <=> 3-Hydroxypimeloyl-[acp] methyl ester + NADP+ (R10120, EC 1.1.1.100). Catalysed by 3-oxoacyl-[acyl-carrier protein] reductase: T303_03095.
8) 3-Hydroxypimeloyl-[acp] methyl ester <=> Enoylpimeloyl-[acp] methyl ester. 3-Hydroxypimeloyl-[acp] methyl ester <=> Enoylpimeloyl-[acp] methyl ester + H2O (R10121, EC 4.2.1.59). Catalysed by 3-hydroxyacyl-[acyl-carrier-protein] dehydratase: T303_03110.
9) Enoylpimeloyl-[acp] methyl ester <=> Pimeloyl-[acyl-carrier protein] methyl ester. Reaction R10122.
10) Pimeloyl-[acyl-carrier protein] methyl ester <=> Pimeloyl-[acyl-carrier protein]. Reaction R09725.

Reaction sequence 37 (genes listed for only part of it)
1) Acetyl-CoA <=> Acetoacetyl-CoA. Reaction R00238.
2) Acetoacetyl-CoA + Acetyl-CoA <=> (S)-3-Hydroxy-3-methylglutaryl-CoA. (S)-3-Hydroxy-3-methylglutaryl-CoA + CoA <=> Acetyl-CoA + H2O + Acetoacetyl-CoA (R01978, EC 2.3.3.10). Catalysed by hydroxymethylglutaryl-CoA synthase: T303_04040.
3) (S)-3-Hydroxy-3-methylglutaryl-CoA <=> (R)-Mevalonate. Reaction R02082.
4) (R)-Mevalonate <=> (R)-5-Phosphomevalonate. ATP + (R)-Mevalonate <=> ADP + (R)-5-Phosphomevalonate (R02245, EC 2.7.1.36). Catalysed by mevalonate kinase: T303_03930.
5) (R)-5-Phosphomevalonate <=> (R)-5-Diphosphomevalonate. ATP + (R)-5-Phosphomevalonate <=> ADP + (R)-5-Diphosphomevalonate (R03245, EC 2.7.4.2). Catalysed by phosphomevalonate kinase: T303_03940.
6) (R)-5-Diphosphomevalonate <=> Isopentenyl diphosphate. ATP + (R)-5-Diphosphomevalonate <=> ADP + Orthophosphate + Isopentenyl diphosphate + CO2 (R01121, EC 4.1.1.33). Catalysed by diphosphomevalonate decarboxylase: T303_03935.
7) Isopentenyl diphosphate <=> Dimethylallyl diphosphate (R01123, EC 5.3.3.2). Catalysed by isopentenyl-diphosphate Delta-isomerase: T303_03945.

Reaction sequence 38 (genes listed for only part of it)
1) AMP <=> IMP. Reaction R00181.
2) IMP <=> Inosine. IMP + H2O <=> Inosine + Orthophosphate (R01126, EC 3.1.3.5). Catalysed by 5'-nucleotidase / UDP-sugar diphosphatase: T303_05935.
3) From the substrate of step 1: AMP <=> Adenosine. AMP + H2O <=> Adenosine + Orthophosphate (R00183, EC 3.1.3.5). Catalysed by 5'-nucleotidase / UDP-sugar diphosphatase: T303_05935.
4) Adenosine <=> Inosine. Adenosine + H2O <=> Inosine + Ammonia (R01560, EC 3.5.4.4). Catalysed by adenosine deaminase: T303_04950.
5) Inosine <=> Hypoxanthine. Inosine + Orthophosphate <=> Hypoxanthine + alpha-D-Ribose 1-phosphate (R01863, EC 2.4.2.1). Catalysed by purine-nucleoside phosphorylase: T303_06445; purine-nucleoside phosphorylase: T303_06430.
6) Hypoxanthine <=> Xanthine. Reaction R01768 or R01769.
7) Xanthine <=> Urate. Reaction R02103 or R02107.

Reaction sequence 39
1) Chorismate <=> Prephenate (R01715, EC 5.4.99.5). Catalysed by chorismate mutase: T303_06755.
2) Prephenate <=> Phenylpyruvate. Prephenate <=> Phenylpyruvate + H2O + CO2 (R01373, EC 4.2.1.51). Catalysed by prephenate dehydratase: T303_04410.
3) Phenylpyruvate <=> L-Phenylalanine. L-Phenylalanine + 2-Oxoglutarate <=> Phenylpyruvate + L-Glutamate (R00694, EC 2.6.1.9). Catalysed by histidinol-phosphate aminotransferase: T303_07065.

Reaction sequence 40
1) Chorismate <=> Prephenate. Reaction R01715 (T303_06755), as in step 1 of reaction sequence 39.
2) Prephenate <=> 3-(4-Hydroxyphenyl)pyruvate. Prephenate + NAD+ <=> 3-(4-Hydroxyphenyl)pyruvate + CO2 + NADH + H+ (R01728, EC 1.3.1.12). Catalysed by prephenate dehydrogenase: T303_04385.
3) 3-(4-Hydroxyphenyl)pyruvate <=> L-Tyrosine. L-Tyrosine + 2-Oxoglutarate <=> 3-(4-Hydroxyphenyl)pyruvate + L-Glutamate (R00734, EC 2.6.1.9). Catalysed by histidinol-phosphate aminotransferase: T303_07065.

Reaction sequence 41 (genes listed for only part of it)
1) Pyruvate <=> (R)-2-Methylmalate. Reaction R07399.
2) (R)-2-Methylmalate <=> 2-Methylmaleate. (R)-2-Methylmalate <=> 2-Methylmaleate + H2O (R03896, EC 4.2.1.35). Catalysed by 3-isopropylmalate/(R)-2-methylmalate dehydratase large subunit: T303_06865; 3-isopropylmalate/(R)-2-methylmalate dehydratase small subunit: T303_06860.
3) 2-Methylmaleate <=> D-erythro-3-Methylmalate. 2-Methylmaleate + H2O <=> D-erythro-3-Methylmalate (R03898, EC 4.2.1.35). Catalysed by 3-isopropylmalate/(R)-2-methylmalate dehydratase large subunit: T303_06865; 3-isopropylmalate/(R)-2-methylmalate dehydratase small subunit: T303_06860.
4) D-erythro-3-Methylmalate <=> 2-Oxobutanoate. 2-Oxobutanoate + CO2 + NADH + H+ <=> D-erythro-3-Methylmalate + NAD+ (R00994, EC 1.1.1.85). Catalysed by 3-isopropylmalate dehydrogenase: T303_06875.

Reaction sequence 42 (genes listed for only part of it)
1) L-Methionine <=> S-Adenosyl-L-methionine. Orthophosphate + Diphosphate + S-Adenosyl-L-methionine <=> ATP + L-Methionine + H2O (R00177, EC 2.5.1.6). Catalysed by S-adenosylmethionine synthetase: T303_06700.
2) S-Adenosyl-L-methionine <=> S-Adenosyl-L-homocysteine. Reaction R10404.

This pathway is Metabolic pathways - Streptococcus thermophilus ASCC 1275.
KEGG pathway sthe01100
